S11_minglc_871_04-11-2021 (andreas-wagner-uzh/community-assembly-2022): genome-scale metabolic model of an organism or community that the file does not name
File S11_minglc_871_04-11-2021.xml in the GitHub repository andreas-wagner-uzh/community-assembly-2022.

The model has 2163 reactions, 5616 metabolites and 0 genes. Metabolites by compartment: cytosol 4836, periplasm 447, extracellular space 333.
The model file names no subsystems; reactions are grouped by the subsystem or pathway that their identifiers have in BiGG, VMH, KEGG or MetaCyc, so a group may be only a fragment of its pathway.

Subsystems (reactions, genes):
- Transport: 775, 0
- Reactions with no subsystem: 751, 0
- Exchange and demand reactions: 316, 0
- Arginine and proline metabolism: 16, 0
- Benzoate degradation: 15, 0
- Purine metabolism: 11, 0
- Ascorbate and aldarate metabolism: 10, 0
- Phenylalanine metabolism: 10, 0
- Glycine, serine and threonine metabolism: 9, 0
- Pyruvate metabolism: 8, 0
- Tyrosine metabolism: 8, 0
- Cysteine and methionine metabolism: 8, 0
- Methane metabolism: 7, 0
- Pentose and glucuronate interconversions: 7, 0
- Caffeine metabolism: 7, 0
- Pyrimidine metabolism: 7, 0
- Pentose phosphate pathway: 6, 0
- Glycolysis / Gluconeogenesis: 5, 0
- Lysine degradation: 5, 0
- Lysine biosynthesis: 5, 0
- Aminobenzoate degradation: 5, 0
- Phenylpropanoid biosynthesis: 5, 0
- Pantothenate and CoA biosynthesis: 5, 0
- Alanine, aspartate and glutamate metabolism: 5, 0
- Histidine metabolism: 5, 0
- Phenylalanine, tyrosine and tryptophan biosynthesis: 5, 0
- Sulfur metabolism: 4, 0
- One carbon pool by folate: 4, 0
- Folate biosynthesis: 4, 0
- Glyoxylate and dicarboxylate metabolism: 4, 0
- Amino sugar and nucleotide sugar metabolism: 4, 0
- Vitamin B6 metabolism: 4, 0
- Tryptophan metabolism: 4, 0
- Primary bile acid biosynthesis: 4, 0
- Riboflavin metabolism: 4, 0
- Ubiquinone and other terpenoid-quinone biosynthesis: 4, 0
- Glutathione metabolism: 3, 0
- Valine, leucine and isoleucine biosynthesis: 3, 0
- Glycerophospholipid metabolism: 3, 0
- Nicotinate and nicotinamide metabolism: 3, 0
- Retinol metabolism: 3, 0
- Steroid hormone biosynthesis: 3, 0
- Terpenoid backbone biosynthesis: 3, 0
- Carotenoid biosynthesis: 3, 0
- Chlorocyclohexane and chlorobenzene degradation: 3, 0
- Flavonoid biosynthesis: 3, 0
- Starch and sucrose metabolism: 3, 0
- Propanoate metabolism: 3, 0
- Toluene degradation: 3, 0
- Chloroalkane and chloroalkene degradation: 2, 0
- Tropane, piperidine and pyridine alkaloid biosynthesis: 2, 0
- phytyl diphosphate biosynthesis: 2, 0
- Synthesis and degradation of ketone bodies: 2, 0
- Thiamine metabolism: 2, 0
- Polyketide sugar unit biosynthesis: 2, 0
- adenosylcobalamin biosynthesis II (aerobic): 2, 0
- Nitrogen metabolism: 2, 0
- Fructose and mannose metabolism: 2, 0
- Glycerolipid metabolism: 2, 0
- C5-Branched dibasic acid metabolism: 2, 0
- Styrene degradation: 2, 0
- D-Arginine and D-ornithine metabolism: 2, 0
- Carbon fixation pathways in prokaryotes: 2, 0
- Fatty Acid Degradation: 1, 0
- catechol degradation to beta-ketoadipate: 1, 0
- glycine betaine biosynthesis IV (from glycine): 1, 0
- L-cysteine biosynthesis III (from L-homocysteine): 1, 0
- glycolysis V (Pyrococcus): 1, 0
- hydrogen oxidation III (anaerobic, NADP): 1, 0
- Fatty acid elongation: 1, 0
- Naphthalene degradation: 1, 0
- acetyl-CoA fermentation to butanoate II: 1, 0
- manganese oxidation I: 1, 0
- D-Glutamine and D-glutamate metabolism: 1, 0
- Atrazine degradation: 1, 0
- Isoquinoline alkaloid biosynthesis: 1, 0
- superpathway of purines degradation in plants: 1, 0
- lipoxin biosynthesis: 1, 0
- tetrahydropteridine recycling: 1, 0
- Biosynthesis of vancomycin group antibiotics: 1, 0
- Butanoate metabolism: 1, 0
- choline-O-sulfate degradation: 1, 0
- iron reduction and absorption: 1, 0
- N-methyl-Δ1-pyrrolinium cation biosynthesis: 1, 0
- L-proline biosynthesis II (from arginine): 1, 0
- beta-Alanine metabolism: 1, 0
- Spodoptera littoralis pheromone biosynthesis: 1, 0
- Streptomycin biosynthesis: 1, 0
- ophiobolin F biosynthesis: 1, 0
- D-Alanine metabolism: 1, 0
- Carbon fixation in photosynthetic organisms: 1, 0
- DDT degradation: 1, 0
- ketogluconate metabolism: 1, 0
- Polycyclic aromatic hydrocarbon degradation: 1, 0
- superpathway of ergosterol biosynthesis I: 1, 0
- Insect hormone biosynthesis: 1, 0
- erythro-tetrahydrobiopterin biosynthesis I: 1, 0
- Isoflavonoid biosynthesis: 1, 0
- Xylene degradation: 1, 0
- Caprolactam degradation: 1, 0
- Penicillin and cephalosporin biosynthesis: 1, 0
- Biosynthesis of unsaturated fatty acids: 1, 0
- sulfide oxidation III (persulfide dioxygenase): 1, 0

Biomass reaction ECOLI_1_Biomass: H2O [cytosol] + ATP [cytosol] + NAD [cytosol] + NADP [cytosol] + CoA [cytosol] + FAD [cytosol] + Pyridoxal phosphate [cytosol] + S-Adenosyl-L-methionine [cytosol] + Fe2+ [cytosol] + L-Glutamate [cytosol] + Heme [cytosol] + Manganese [cytosol] + Glycine [cytosol] + Zn2+ [cytosol] + L-Alanine [cytosol] + GTP [cytosol] + L-Lysine [cytosol] + L-Aspartate [cytosol] + Sulfate [cytosol] + L-Arginine [cytosol] + CTP [cytosol] + L-Glutamine [cytosol] + L-Serine [cytosol] + TPP [cytosol] + L-Methionine [cytosol] + UTP [cytosol] + Ca2+ [cytosol] + L-Tryptophan [cytosol] + L-Phenylalanine [cytosol] + L-Tyrosine [cytosol] + L-Cysteine [cytosol] + Tetrahydrofolate [cytosol] + C00115 [cytosol] + L-Leucine [cytosol] + dATP [cytosol] + L-Histidine [cytosol] + 5-10-Methylenetetrahydrofolate [cytosol] + L-Proline [cytosol] + L-Asparagine [cytosol] + Co2+ [cytosol] + L-Valine [cytosol] + L-Threonine [cytosol] + 10-Formyltetrahydrofolate [cytosol] + K+ [cytosol] + Riboflavin [cytosol] + dGTP [cytosol] + Mg [cytosol] + L-Isoleucine [cytosol] + dCTP [cytosol] + TTP [cytosol] + Siroheme [cytosol] + NH3 [cytosol] + C03543 [cytosol] + 2-Octaprenyl-6-hydroxyphenol [cytosol] + kdo2-lipid iva [extracellular space] + Molybdate [cytosol] + cu2 [cytosol] + fe3 [cytosol] + murein5px4p [periplasm] + Phosphatidylethanolamine (dihexadecanoyl, n-C16:0) [cytosol] + pe160 [periplasm] + Phosphatidylethanolamine (dihexadec-9enoyl, n-C16:1) [cytosol] + pe161 [periplasm] => ADP [cytosol] + Phosphate [cytosol] + PPi [cytosol] + H+ [cytosol]

Biomass reaction E. coli biomass objective function (iJO1366) - WT - with 53.95 GAM estimate: 0.000223 2-Demethylmenaquinol 8 [cytosol] + 2.5e-05 [2Fe-2S] iron-sulfur cluster [cytosol] + 0.000248 [4Fe-4S] iron-sulfur cluster [cytosol] + 48.7529 H2O [cytosol] + 54.12 ATP [cytosol] + 0.001787 NAD [cytosol] + 4.5e-05 NADH [cytosol] + 0.000335 NADPH [cytosol] + 0.000112 NADP [cytosol] + 0.000168 CoA [cytosol] + 0.000223 FAD [cytosol] + 0.000223 Pyridoxal phosphate [cytosol] + 0.000223 S-Adenosyl-L-methionine [cytosol] + 0.006388 Fe2+ [cytosol] + 0.000279 Acetyl-CoA [cytosol] + 0.255712 L-Glutamate [cytosol] + 0.000223 Heme [cytosol] + 0.000658 Manganese [cytosol] + 0.595297 Glycine [cytosol] + 0.000324 Zn2+ [cytosol] + 0.499149 L-Alanine [cytosol] + 0.209121 GTP [cytosol] + 0.333448 L-Lysine [cytosol] + 0.234232 L-Aspartate [cytosol] + 0.000223 GSH [cytosol] + 0.004126 Sulfate [cytosol] + 0.28742 L-Arginine [cytosol] + 0.129799 CTP [cytosol] + 0.255712 L-Glutamine [cytosol] + 0.209684 L-Serine [cytosol] + 0.000223 TPP [cytosol] + 0.149336 L-Methionine [cytosol] + 0.140101 UTP [cytosol] + 0.004952 Ca2+ [cytosol] + 0.055234 L-Tryptophan [cytosol] + 0.180021 L-Phenylalanine [cytosol] + 0.133993 L-Tyrosine [cytosol] + 3.1e-05 Malonyl-CoA [cytosol] + 9.8e-05 Succinyl-CoA [cytosol] + 0.088988 L-Cysteine [cytosol] + 0.000223 Tetrahydrofolate [cytosol] + 2e-06 btn [cytosol] + 0.437778 L-Leucine [cytosol] + 0.024805 dATP [cytosol] + 0.03327 Putrescine [cytosol] + 0.092056 L-Histidine [cytosol] + 0.000223 5-10-Methylenetetrahydrofolate [cytosol] + 0.214798 L-Proline [cytosol] + 0.234232 L-Asparagine [cytosol] + 2.4e-05 Co2+ [cytosol] + 0.154187 glycogen [cytosol] + 0.411184 L-Valine [cytosol] + 0.246506 L-Threonine [cytosol] + 0.000223 adocbl [cytosol] + 0.000223 10-Formyltetrahydrofolate [cytosol] + 0.18569 K+ [cytosol] + 0.000223 chor [cytosol] + 0.000223 Riboflavin [cytosol] + 0.025612 dGTP [cytosol] + 0.000307 ni2 [cytosol] + 0.008253 Mg [cytosol] + 0.006744 Spermidine [cytosol] + 0.000223 QH2 [cytosol] + 0.282306 L-Isoleucine [cytosol] + 0.000223 5mthf [cytosol] + 0.025612 dCTP [cytosol] + 0.024805 TTP [cytosol] + 0.004952 cl [cytosol] + 0.000223 Siroheme [cytosol] + 0.012379 NH3 [cytosol] + 5.5e-05 udcpdp [cytosol] + 0.000223 Menaquinol [cytosol] + 7e-06 Molybdate [cytosol] + 0.000116 Bis-molybdopterin guanine dinucleotide [cytosol] + 0.002944 clpn160 [periplasm] + 0.00229 clpn161 [periplasm] + 0.00118 clpn181 [periplasm] + 0.008151 colipa [extracellular space] + 0.000674 cu2 [cytosol] + 0.000223 Enterochelin [cytosol] + 0.007428 fe3 [cytosol] + 0.000223 Heme O C49H56FeN4O5 [cytosol] + 3e-06 Lipoate (protein bound) [cytosol] + 7e-06 Molybdopterin cytosine dinucleotide [cytosol] + 7e-06 Molybdopterin guanine dinucleotide [cytosol] + 0.001345 murein3p3p [periplasm] + 0.000605 murein3px4p [periplasm] + 0.005381 murein4p4p [periplasm] + 0.005448 murein4px4p [periplasm] + 0.000673 murein4px4px4p [periplasm] + 0.012366 Phosphatidylethanolamine (dihexadecanoyl, n-C16:0) [cytosol] + 0.031798 pe160 [periplasm] + 0.009618 Phosphatidylethanolamine (dihexadec-9enoyl, n-C16:1) [cytosol] + 0.024732 pe161 [periplasm] + 0.004957 Phosphatidylethanolamine (dioctadec-11-enoyl, n-C18:1) [cytosol] + 0.012747 pe181 [periplasm] + 0.005707 Phosphatidylglycerol (dihexadecanoyl, n-C16:0) [cytosol] + 0.004892 pg160 [periplasm] + 0.004439 Phosphatidylglycerol (dihexadec-9-enoyl, n-C16:1) [cytosol] + 0.003805 pg161 [periplasm] + 0.002288 Phosphatidylglycerol (dioctadec-11-enoyl, n-C18:1) [cytosol] + 0.001961 pg181 [periplasm] => 53.95 ADP [cytosol] + 53.9459 Phosphate [cytosol] + 0.749831 PPi [cytosol] + 53.95 H+ [cytosol]